One subsystem of 638 (emmaatlls/git_repository_emma), a genome-scale metabolic model of an organism or community that the file does not name: 15 reactions and 17 genes.
The model file names no subsystems; reactions are grouped by the subsystem or pathway that their identifiers have in BiGG, VMH, KEGG or MetaCyc, so a group may be only a fragment of its pathway.

- Acetate + ATP ⇌ Acetyl phosphate + ADP in the cytosol. Acetate kinase (EC 2.7.2.1, 2.7.2.15), encoded by PIEJJB_02616 or PIEJJB_03079. Rhea 11352, 11353; KEGG R00315; MetaNetX MNXR95269.
- Acetyl-CoA + Phosphate ⇌ Acetyl phosphate + Coenzyme A in the cytosol. Phosphotransacetylase (EC 2.3.1.8), encoded by PIEJJB_03080. Rhea 19521, 19522; KEGG R00230; MetaNetX MNXR103319.
- Acetate + ATP + Coenzyme A → Acetyl-CoA + AMP + Diphosphate in the cytosol. Acetyl-CoA synthetase (EC 6.2.1.1), encoded by PIEJJB_02838 or PIEJJB_03641. Rhea 23176, 23177; KEGG R00235; MetaNetX MNXR95413.
- Acetaldehyde + Coenzyme A + Nicotinamide adenine dinucleotide ⇌ Acetyl-CoA + H+ + Nicotinamide adenine dinucleotide - reduced in the cytosol. Acetaldehyde dehydrogenase (acetylating) (EC 1.2.1.10), encoded by PIEJJB_00992. Rhea 23288, 23289; KEGG R00228; MetaNetX MNXR95210.
- L-Lactaldehyde + Nicotinamide adenine dinucleotide ⇌ H+ + Methylglyoxal + Nicotinamide adenine dinucleotide - reduced in the cytosol. Alcohol dehydrogenase (L-lactaldehyde) (EC 1.1.1.21, 1.1.1.6, 1.1.1.78), encoded by PIEJJB_01220. KEGG R02531, R10715; MetaNetX MNXR95715.
- Reduced glutathione + Methylglyoxal → (R)-S-Lactoylglutathione in the cytosol. GLYCS_I, encoded by PIEJJB_00235 or PIEJJB_00612.
- H2O + (R)-S-Lactoylglutathione → Reduced glutathione + H+ + L-Lactate in the cytosol. GLYCS_II, encoded by PIEJJB_02589.
- Acetol cytosol + H+ + Nicotinamide adenine dinucleotide phosphate - reduced → (S)-Propane-1,2-diol + Nicotinamide adenine dinucleotide phosphate in the cytosol. Aldose reductase (acetol), no gene assigned. MetaNetX MNXR95789.
- Flavin adenine dinucleotide oxidized + L-Malate → Flavin adenine dinucleotide reduced + Oxaloacetate in the cytosol. (S)-Malate:(acceptor) oxidoreductase (EC 1.1.5.4), encoded by PIEJJB_03308. Rhea 31291, 31292; KEGG R01257; MetaNetX MNXR97508.
- H+ + Oxaloacetate → CO2 + Pyruvate in the cytosol. Oxaloacetate decarboxylase (EC 1.1.1.38, 1.1.1.40, 4.1.1.3), encoded by PIEJJB_02808. Rhea 15641, 15642; KEGG R00217; MetaNetX MNXR102097.
- D-3-Amino-isobutanoate + Pyruvate ⇌ 2-Methyl-3-oxopropanoate + L-Alanine in the cytosol. D3AIBT, no gene assigned.
- Coenzyme A + Pyruvate → Acetyl-CoA + Formate in the cytosol. Pyruvate formate lyase (EC 2.3.1.54), encoded by PIEJJB_00397 or PIEJJB_00398 or (PIEJJB_00397 and PIEJJB_00398). Rhea 11844, 11845; KEGG R00212; MetaNetX MNXR102514.
- ATP [cytosol] + H2O [cytosol] + Sodium [cytosol] → ADP [cytosol] + H+ [cytosol] + Sodium [extracellular space] + Phosphate [cytosol]. Sodium transport out via ABC system (EC 3.6.3.15, 3.6.3.7), encoded by PIEJJB_01077. Rhea 14633, 14634; MetaNetX MNXR101802.
- Acetaldehyde + H+ + Nicotinamide adenine dinucleotide - reduced ⇌ Ethanol + Nicotinamide adenine dinucleotide in the cytosol. Alcohol dehydrogenase  reverse rxn  acetaldehyde   ethanol (EC 1.1.1.1, 1.1.1.71), encoded by PIEJJB_02103. Rhea 25290, 25291; KEGG R00754; MetaNetX MNXR95725.
- Ethanol + Nicotinamide adenine dinucleotide ⇌ Acetaldehyde + H+ + Nicotinamide adenine dinucleotide - reduced in the cytosol. Alcohol dehydrogenase (ethanol) (EC 1.1.1.1, 1.1.1.71), encoded by PIEJJB_01607. Rhea 25290, 25291; KEGG R00754; MetaNetX MNXR95725.

Subsystem: Pyruvate metabolism